Glutathione metabolism in an organism or community that the file does not name
Subsystem of SRR9220105.asm1 (Gibbons-Lab/2021_microbiome_course_data), a genome-scale metabolic model of an organism or community that the file does not name. It holds 3 reactions and 4 genes.
The model file names no subsystems; reactions are grouped by the subsystem or pathway that their identifiers have in BiGG, VMH, KEGG or MetaCyc, so a group may be only a fragment of its pathway.

1. Glutathione peroxidase (GTHPe), EC 1.11.1.9
   2 Reduced glutathione + Hydrogen peroxide → Oxidized glutathione + 2 H2O  (extracellular space)
   Genes: k141_278_6

2. Glutathione peridoxase (GTHPi), EC 1.11.1.9
   2 Reduced glutathione + Hydrogen peroxide → Oxidized glutathione + 2 H2O  (cytosol)
   Genes: k141_278_6 or k141_301_53 or k141_81_55

3. Glutathione hydralase (periplasmic) (GTHRDH_syn), EC 3.4.19.13
   Reduced glutathione + H2O → Cys Gly + L-Glutamate  (cytosol)
   Genes: k141_56_74